Chloroalkane and chloroalkene degradation in Saccharomyces cerevisiae S288C
Subsystem of The Consensus Genome-Scale Metabolic Model of Yeast (kaistsystemsbiology/MEResource), a genome-scale metabolic model of Saccharomyces cerevisiae S288C. It holds 4 reactions and 1 gene.
The model file names no subsystems; reactions are grouped by the subsystem or pathway that their identifiers have in BiGG, VMH, KEGG or MetaCyc, so a group may be only a fragment of its pathway.

1. Fatty aldehyde dehydrogenase HFD1 (EC 1.2.1.3) (r_4303)
   H2O + NAD + trans-3-Chloroallyl aldehyde <=> 2 H+ + NADH + trans-3-Chloroacrylic acid  (cytoplasm)
   Genes: HFD1

2. Fatty aldehyde dehydrogenase HFD1 (EC 1.2.1.3) (r_4304)
   H2O + NAD + cis-3-Chloroallyl aldehyde <=> 2 H+ + NADH + cis-3-Chloroacrylic acid  (cytoplasm)
   Genes: HFD1

3. Chloroacetaldehyde:NAD+ oxidoreductase (r_4305), EC 1.2.1.3
   H2O + NAD + Chloroacetaldehyde <=> 2 H+ + NADH + Chloroacetic acid  (cytoplasm)
   Genes: HFD1

4. 3-oxopropanoate carboxy-lyase (r_4575), EC 4.1.1.-, 4.2.1.155
   H+ + 3-oxopropanoate => acetaldehyde + CO2  (cytoplasm)